A KEGG organism pathway
Organism: Microbacterium paludicola (Prokaryotes > Bacteria > Actinomycetota > Microbacterium)
The steps and any description are KEGG's general ones. This genome's genes are matched to them by orthology.

[Reaction sequence 1]
1) D-Fructose 6-phosphate => D-Glucosamine 6-phosphate. L-Glutamine + D-Fructose 6-phosphate <=> L-Glutamate + D-Glucosamine 6-phosphate (R00768, EC 2.6.1.16). Catalysed by glutamine---fructose-6-phosphate transaminase (isomerizing): BO218_13915.
2) D-Glucosamine 6-phosphate => alpha-D-Glucosamine 1-phosphate. alpha-D-Glucosamine 1-phosphate <=> D-Glucosamine 6-phosphate (R02060, EC 5.4.2.10). Catalysed by phosphoglucosamine mutase: BO218_13810.
3) alpha-D-Glucosamine 1-phosphate => N-Acetyl-alpha-D-glucosamine 1-phosphate. Acetyl-CoA + alpha-D-Glucosamine 1-phosphate <=> CoA + N-Acetyl-alpha-D-glucosamine 1-phosphate (R05332, EC 2.3.1.157). Catalysed by bifunctional UDP-N-acetylglucosamine pyrophosphorylase / glucosamine-1-phosphate N-acetyltransferase: BO218_01780.
4) N-Acetyl-alpha-D-glucosamine 1-phosphate => UDP-N-acetyl-alpha-D-glucosamine. UTP + N-Acetyl-alpha-D-glucosamine 1-phosphate <=> Diphosphate + UDP-N-acetyl-alpha-D-glucosamine (R00416, EC 2.7.7.23). Catalysed by bifunctional UDP-N-acetylglucosamine pyrophosphorylase / glucosamine-1-phosphate N-acetyltransferase: BO218_01780.
5) UDP-N-acetyl-alpha-D-glucosamine => UDP-N-acetyl-3-(1-carboxyvinyl)-D-glucosamine. Phosphoenolpyruvate + UDP-N-acetyl-alpha-D-glucosamine <=> UDP-N-acetyl-3-(1-carboxyvinyl)-D-glucosamine + Orthophosphate (R00660, EC 2.5.1.7). Catalysed by UDP-N-acetylglucosamine 1-carboxyvinyltransferase: BO218_03760.
6) UDP-N-acetyl-3-(1-carboxyvinyl)-D-glucosamine => UDP-N-acetylmuramate. UDP-N-acetylmuramate + NAD+ <=> UDP-N-acetyl-3-(1-carboxyvinyl)-D-glucosamine + NADH + H+ (R03191, EC 1.3.1.98). Catalysed by UDP-N-acetylmuramate dehydrogenase: BO218_06865. Alternatively: UDP-N-acetylmuramate + NADP+ <=> UDP-N-acetyl-3-(1-carboxyvinyl)-D-glucosamine + NADPH + H+ (R03192, EC 1.3.1.98). Catalysed by UDP-N-acetylmuramate dehydrogenase: BO218_06865.

[Reaction sequence 2]
1) alpha-D-Glucose => alpha-D-Glucose 6-phosphate. ATP + alpha-D-Glucose <=> ADP + alpha-D-Glucose 6-phosphate (R01786, EC 2.7.1.2). Catalysed by glucokinase: BO218_05365, BO218_14550. Alternatively: Polyphosphate + alpha-D-Glucose <=> Polyphosphate + alpha-D-Glucose 6-phosphate (R02189, EC 2.7.1.63). Catalysed by polyphosphate glucokinase: BO218_04720.
2) alpha-D-Glucose 6-phosphate => D-Glucose 1-phosphate. D-Glucose 1-phosphate <=> alpha-D-Glucose 6-phosphate (R00959, EC 5.4.2.2). Catalysed by phosphoglucomutase: BO218_07905.
3) D-Glucose 1-phosphate => UDP-glucose. UTP + D-Glucose 1-phosphate <=> Diphosphate + UDP-glucose (R00289, EC 2.7.7.9). Catalysed by UTP--glucose-1-phosphate uridylyltransferase: BO218_01245.

[Reaction sequence 3]
1) D-Glucose 1-phosphate => dTDP-glucose. dTTP + D-Glucose 1-phosphate <=> Diphosphate + dTDP-glucose (R02328, EC 2.7.7.24). Catalysed by glucose-1-phosphate thymidylyltransferase: BO218_13485, BO218_14995.
2) dTDP-glucose => dTDP-4-oxo-6-deoxy-D-glucose. dTDP-glucose <=> dTDP-4-oxo-6-deoxy-D-glucose + H2O (R06513, EC 4.2.1.46). Catalysed by dTDP-glucose 4,6-dehydratase: BO218_13480, BO218_14990.
3) dTDP-4-oxo-6-deoxy-D-glucose <=> dTDP-4-dehydro-beta-L-rhamnose (R06514, EC 5.1.3.13). Catalysed by dTDP-4-dehydrorhamnose 3,5-epimerase/reductase: BO218_14985.
4) dTDP-4-dehydro-beta-L-rhamnose => dTDP-L-rhamnose. dTDP-L-rhamnose + NADP+ <=> dTDP-4-dehydro-beta-L-rhamnose + NADPH + H+ (R02777, EC 1.1.1.133). Catalysed by dTDP-4-dehydrorhamnose 3,5-epimerase/reductase: BO218_14985.

[Reaction sequence 4]
1) D-Fructose 6-phosphate <=> D-Mannose 6-phosphate. D-Mannose 6-phosphate <=> D-Fructose 6-phosphate (R00772, EC 5.3.1.8). Catalysed by mannose-6-phosphate isomerase: BO218_15080.
2) D-Mannose 6-phosphate <=> D-Mannose 1-phosphate (R01818, EC 5.4.2.8). Catalysed by phosphomannomutase: BO218_14870.
3) D-Mannose 1-phosphate => GDP-mannose. GTP + D-Mannose 1-phosphate <=> Diphosphate + GDP-mannose (R00885, EC 2.7.7.13). Catalysed by mannose-1-phosphate guanylyltransferase: BO218_14775.

[Reaction sequence 5]
1) alpha-D-Galactose => alpha-D-Galactose 1-phosphate. ATP + alpha-D-Galactose <=> ADP + alpha-D-Galactose 1-phosphate (R01092, EC 2.7.1.6). Catalysed by galactokinase: BO218_08200.
2) alpha-D-Galactose 1-phosphate => UDP-alpha-D-galactose. UDP-glucose + alpha-D-Galactose 1-phosphate <=> D-Glucose 1-phosphate + UDP-alpha-D-galactose (R00955, EC 2.7.7.12). Catalysed by UDPglucose--hexose-1-phosphate uridylyltransferase: BO218_08195.

[Reaction sequence 6]
1) GDP-mannose => GDP-4-dehydro-6-deoxy-D-mannose. GDP-mannose <=> GDP-4-dehydro-6-deoxy-D-mannose + H2O (R00888, EC 4.2.1.47). Catalysed by GDPmannose 4,6-dehydratase: BO218_13840.
2) GDP-4-dehydro-6-deoxy-D-mannose => GDP-L-fucose. GDP-L-fucose + NADP+ <=> GDP-4-dehydro-6-deoxy-D-mannose + NADPH + H+ (R05692, EC 1.1.1.271). Catalysed by GDP-L-fucose synthase: BO218_13835.

[Reaction sequence 7]
1) UDP-glucose <=> UDP-alpha-D-galactose (R00291, EC 5.1.3.2). Catalysed by UDP-glucose 4-epimerase: BO218_08185.
2) UDP-alpha-D-galactose <=> UDP-alpha-D-galactofuranose (R00505, EC 5.4.99.9). Catalysed by UDP-galactopyranose mutase: BO218_15040.

[Further reactions]
UDP-glucose => UDP-glucuronate. UDP-glucose + H2O + 2 NAD+ <=> UDP-glucuronate + 2 NADH + 2 H+ (R00286, EC 1.1.1.22). Catalysed by UDPglucose 6-dehydrogenase: BO218_13435.
D-Glucose 1-phosphate => ADP-glucose. ATP + D-Glucose 1-phosphate <=> Diphosphate + ADP-glucose (R00948, EC 2.7.7.27). Catalysed by glucose-1-phosphate adenylyltransferase: BO218_04875.
alpha-D-Glucose 6-phosphate <=> D-Fructose 6-phosphate (R13199, EC 5.3.1.9). Catalysed by glucose-6-phosphate isomerase: BO218_05000, BO218_07420.
UDP-L-arabinose <=> UDP-L-arabinofuranose (R09009, EC 5.4.99.9). Catalysed by UDP-galactopyranose mutase: BO218_15040.
D-Fructose => D-Fructose 6-phosphate. ATP + D-Fructose <=> ADP + D-Fructose 6-phosphate (R00760, EC 2.7.1.4). Catalysed by fructokinase: BO218_13230.

Name of this pathway: Biosynthesis of nucleotide sugars - Microbacterium paludicola
KEGG pathway mpal01250
Class: Pathway map

[Modules complete in this genome]
UDP-Glc biosynthesis, Glc => UDP-Glc (M00549)
UDP-Gal biosynthesis, Gal => UDP-Gal (M00554)
dTDP-L-Rha biosynthesis, Glc-1P => dTDP-L-Rha (M00793)
UDP-GlcNAc biosynthesis, prokaryotes, Fru-6P => UDP-GlcNAc (M00909)
UDP-MurNAc biosynthesis, Fru-6P => UDP-MurNAc (M00995)
GDP-L-Fuc biosynthesis, GDP-Man => GDP-L-Fuc (M01016)
UDP-Galf biosynthesis, UDP-Glc => UDP-Galf (M01004)
GDP-Man biosynthesis, Fru-6P => GDP-Man (M01000)
